Nostoc-punctiforme (paromita98/RECONSTRUCTION-OF-GENOME-SCALE-METABOLIC-MODEL): 2'-deoxy-alpha-D-ribose 1-phosphate degradation
Organism: Nostoc punctiforme
4 reactions.

1. D-Ribose 1,5-phosphomutase, EC 5.4.2.2, 2.7.5.1
   Ribose 1-phosphate ⇌ ribose-5-phosphate  (cytosol)

2. 2-Deoxy-D-ribose 1-phosphate 1,5-phosphomutase, EC 5.4.2.7, 2.7.5.6
   deoxyribose-1-phosphate ⇌ deoxyribose-5-phosphate  (cytosol)

3. 2-deoxy-D-ribose-5-phosphate acetaldehyde-lyase (D-glyceraldehyde-3-phosphate-forming), EC 4.1.2.4
   deoxyribose-5-phosphate ⇌ Acetaldehyde + Glyceraldehyde3-phosphate  (cytosol)

4. D-Ribose 1,5-phosphomutase, EC 5.4.2.2, 2.7.5.1
   Ribose 1-phosphate ⇌ alpha-D-Ribose 5-phosphate  (cytosol)